A KEGG organism pathway
Organism: Burkholderia plantarii PG1 (Prokaryotes > Bacteria > Betaproteobacteria > Burkholderia)
The steps and any description are KEGG's general ones. This genome's genes are matched to them by orthology.

Reactions:
L-Tryptophan => L-Formylkynurenine. L-Tryptophan + Oxygen <=> L-Formylkynurenine (R00678, EC 1.13.11.11). Catalysed by tryptophan 2,3-dioxygenase: kynA (BGL_1c30840).
L-Formylkynurenine => L-Kynurenine. L-Formylkynurenine + H2O <=> Formate + L-Kynurenine (R01959, EC 3.5.1.9). Catalysed by arylformamidase: kynB (BGL_1c30820).
3-Hydroxy-L-kynurenine => 3-Hydroxyanthranilate. 3-Hydroxy-L-kynurenine + H2O <=> 3-Hydroxyanthranilate + L-Alanine (R02668, EC 3.7.1.3). Catalysed by kynureninase: kynU (BGL_1c30830).
3-Hydroxyanthranilate => Cinnavalininate. 2 3-Hydroxyanthranilate + 4 Oxygen <=> Cinnavalininate + 2 Superoxide + 2 Hydrogen peroxide + 2 H+ (R02670, EC 1.11.1.21, 1.11.1.6). Catalysed by catalase: BGL_1c00060, katA1 (BGL_1c05950), katA2 (BGL_1c11290), BGL_1c14530, BGL_2c03030, BGL_2c26680, BGL_2c27680; catalase-peroxidase: katG (BGL_2c28150).
Indole-3-acetaldehyde => Indole-3-acetate. Indole-3-acetaldehyde + NAD+ + H2O <=> Indole-3-acetate + NADH + H+ (R02678, EC 1.2.1.3). Catalysed by aldehyde dehydrogenase (NAD+): BGL_1c29390, BGL_2c16200, BGL_2c25890.
(Indol-3-yl)acetamide => Indole-3-acetate. (Indol-3-yl)acetamide + H2O <=> Indole-3-acetate + Ammonia (R03096, EC 3.5.1.4). Catalysed by amidase: BGL_1c01780, amiE (BGL_1c25520), BGL_2c09990, gatA1 (BGL_2c11900), BGL_2c15680, BGL_2c20940.
3-Indoleacetonitrile => Indole-3-acetate. 3-Indoleacetonitrile + 2 H2O <=> Indole-3-acetate + Ammonia (R03093, EC 3.5.5.1). Catalysed by nitrilase: BGL_1c01330, BGL_2c03350, nitA1 (BGL_2c09240), nitA2 (BGL_2c10680).
L-Formylkynurenine => Formylanthranilate. L-Formylkynurenine + H2O <=> Formylanthranilate + L-Alanine (R03936, EC 3.7.1.3). Catalysed by kynureninase: kynU.
Formylanthranilate => Anthranilate. Formylanthranilate + H2O <=> Formate + Anthranilate (R00988, EC 3.5.1.9). Catalysed by arylformamidase: kynB.
L-Kynurenine => Anthranilate. L-Kynurenine + H2O <=> Anthranilate + L-Alanine (R00987, EC 3.7.1.3). Catalysed by kynureninase: kynU.
2-Oxoadipate => Glutaryl-CoA. 2-Oxoadipate + CoA + NAD+ <=> Glutaryl-CoA + CO2 + NADH + H+ (R01933, EC 1.2.1.-). Catalysed by dihydrolipoyl dehydrogenase: odhL (BGL_1c16200), lpdA (BGL_1c26340), lpdA (BGL_2c02430); 2-oxoglutarate dehydrogenase E2 component (dihydrolipoamide succinyltransferase): sucB (BGL_1c16190).
Glutaryl-CoA => Crotonoyl-CoA. Glutaryl-CoA + Electron-transferring flavoprotein <=> Crotonoyl-CoA + Reduced electron-transferring flavoprotein + CO2 (R02488, EC 1.3.8.6). Catalysed by glutaryl-CoA dehydrogenase: BGL_1c06830.
Crotonoyl-CoA => (S)-3-Hydroxybutanoyl-CoA. (S)-3-Hydroxybutanoyl-CoA <=> Crotonoyl-CoA + H2O (R03026, EC 4.2.1.17). Catalysed by enoyl-CoA hydratase: paaG1 (BGL_1c04320).
Acetoacetyl-CoA => Acetyl-CoA. 2 Acetyl-CoA <=> CoA + Acetoacetyl-CoA (R00238, EC 2.3.1.9). Catalysed by acetyl-CoA C-acetyltransferase: BGL_1c21770, BGL_1c22180, BGL_1c34200, BGL_2c15200.
5-Hydroxy-N-formylkynurenine => 5-Hydroxykynurenine. 5-Hydroxy-N-formylkynurenine + H2O <=> 5-Hydroxykynurenine + Formate (R04911, EC 3.5.1.9). Catalysed by arylformamidase: kynB.
5-Hydroxyindoleacetaldehyde => 5-Hydroxyindoleacetate. 5-Hydroxyindoleacetaldehyde + NAD+ + H2O <=> 5-Hydroxyindoleacetate + H+ + NADH (R04903, EC 1.2.1.3). Catalysed by aldehyde dehydrogenase (NAD+): BGL_1c29390, BGL_2c16200, BGL_2c25890.

Name of this pathway: Tryptophan metabolism - Burkholderia plantarii PG1
KEGG pathway bgp00380
Class: Metabolism > Amino acid metabolism
